One subsystem of Path2Models BMID000000140269, a genome-scale metabolic model of Pongo abelii: 44 reactions and 16 genes.
The model assigns no subsystems; reactions are grouped by the KEGG pathway of their KEGG reaction, so a group may be only a fragment of its pathway. Arrows are two-way because the pipeline did not curate directions.

reaction | equation | compartment | EC | gene rule | PMID
3alpha,7alpha,12alpha-trihydroxy-5beta-cholestan-26-oyl-CoA 25-epimerase | (25R)-3alpha,7alpha,12alpha-trihydroxy-5beta-cholestan-26-oyl-CoA(4-) <-> (25S)-3α,7α,12α-trihydroxy-5β-cholestanoyl-CoA | intracellular | 5.1.99.4 | AMACR | -
(25S)-3alpha,7alpha,12alpha-trihydroxy-5beta-cholestan-26-oyl-CoA:acceptor 24,25-oxidoreductase | AH2 + (24E)-3alpha,7alpha,12alpha-trihydroxy-5beta-cholest-24-en-26-oyl-CoA <-> (25S)-3α,7α,12α-trihydroxy-5β-cholestanoyl-CoA + an oxidized electron acceptor | intracellular | 1.17.99.-, 1.17.99.3 | ACOX2 | -
cholesterol,hydrogen-donor:oxygen oxidoreductase (25-hydroxylating) | H2O + 25-hydroxycholesterol + an oxidized electron acceptor <-> cholesterol + AH2 + dioxygen | intracellular | 1.14.99.38 | CH25H | -
(25S)-3alpha,7alpha-dihydroxy-5beta-cholestanoyl-CoA:acceptor 24,25-oxidoreductase | AH2 + (24E)-3α,7α-dihydroxy-5β-cholest-24-enoyl-CoA <-> (25S)-3α,7α-dihydroxy-5β-cholestanoyl-CoA + an oxidized electron acceptor | intracellular | 1.17.99.3 | ACOX2 | -
3alpha,7alpha-dihydroxy-5beta-cholestanoyl-CoA 25-epimerase | (25R)-3alpha,7alpha-dihydroxy-5beta-cholestan-26-oyl-CoA(4-) <-> (25S)-3α,7α-dihydroxy-5β-cholestanoyl-CoA | intracellular | 5.1.99.4 | AMACR | -
cholesterol,NADPH:oxygen oxidoreductase (24-hydroxylating) | H(+) + cholesterol + dioxygen + NADPH <-> (24S)-24-hydroxycholesterol + H2O + NADP(+) | intracellular | 1.14.13.98 | CYP46A1 | -
cholest-5-ene-3beta,27-diol,NADPH:oxygen oxidoreductase (7alpha-hydroxylating) | H2O + NADP(+) + 7alpha,26-dihydroxycholesterol <-> H(+) + dioxygen + NADPH + 26-hydroxycholesterol | intracellular | 1.14.13.100, 1.14.13.17, 1.14.13.60 | CYP7B1 or CYP7A1 | -
cholest-5-ene-3beta,25-diol,NADPH:oxygen oxidoreductase(7alpha-hydroxylating) | H(+) + dioxygen + NADPH + 25-hydroxycholesterol <-> 7alpha,25-dihydroxycholesterol + H2O + NADP(+) | intracellular | 1.14.13.100 | CYP7B1 | -
cholest-5-ene-3beta,26-diol,NADPH:oxygen oxidoreductase (26-hydroxylating) | H(+) + 3 H2O + 2 NADP(+) + cholest-5-en-3β-ol-26-oate <-> 2 H(+) + 2 dioxygen + 2 NADPH + 26-hydroxycholesterol | intracellular | 1.14.13.15 | CYP27A1 | -
7alpha,26-dihydroxy-4-cholesten-3-one,NADPH:oxygen oxidoreductase (26-hydroxylating) | 3 H2O + 2 NADP(+) + 7alpha-Hydroxy-3-oxo-4-cholestenoate <-> 2 H(+) + 2 dioxygen + 2 NADPH + 7alpha,26-dihydroxycholest-4-en-3-one | intracellular | 1.14.13.15 | CYP27A1 | -
7alpha,27-dihydroxycholesterol:NAD+ 3-oxidoreductase | H(+) + NADH(2-) + 7alpha,26-dihydroxycholest-4-en-3-one <-> NAD(+) + 7alpha,26-dihydroxycholesterol | intracellular | 1.1.1.145, 1.1.1.181 | HSD3B7 | -
3beta,7alpha-dihydroxy-5-cholestenoate:NAD+ 3-oxidoreductase | H(+) + NADH(2-) + 7alpha-Hydroxy-3-oxo-4-cholestenoate <-> 3beta,7alpha-Dihydroxy-5-cholestenoate + NAD(+) | intracellular | 1.1.1.181 | HSD3B7 | -
3beta-hydroxy-5-cholestenoate,NADPH:oxygen oxidoreductase (7alpha-hydroxylating) | H2O + NADP(+) + 3beta,7alpha-Dihydroxy-5-cholestenoate <-> H(+) + H(+) + dioxygen + NADPH + cholest-5-en-3β-ol-26-oate | intracellular | 1.14.13.100 | CYP7B1 | -
5beta-Cholestane-3alpha,7alpha,12alpha-triol,NADPH:oxygen oxidoreductase (26-hydroxylating) | H2O + NADP(+) + (25R)-5beta-cholestane-3alpha,7alpha,12alpha,26-tetrol <-> H(+) + dioxygen + NADPH + 5beta-cholestane-3alpha,7alpha,12alpha-triol | intracellular | 1.14.13.15 | CYP27A1 | -
Cholesterol,NADPH:oxygen oxidoreductase (7alpha-hydroxylating) | H2O + NADP(+) + 7alpha-hydroxycholesterol <-> H(+) + cholesterol + dioxygen + NADPH | intracellular | 1.14.13.17 | CYP7A1 | -
cholesterol 26-hydroxylase | H2O + NADP(+) + 26-hydroxycholesterol <-> H(+) + cholesterol + dioxygen + NADPH | intracellular | 1.14.13.15 | CYP27A1 | -
3alpha,7alpha,12alpha-trihydroxy-5beta-cholestanoate,NADPH:oxygen oxidoreductase (26-hydroxylating) | H2O + NADP(+) + (25R)-3alpha,7alpha,12alpha-trihydroxy-5beta-cholestan-26-oate <-> dioxygen + NADPH + (25R)-3alpha,7alpha,12alpha-trihydroxy-5beta-cholestan-26-al | intracellular | 1.14.13.15 | CYP27A1 | -
7alpha-hydroxycholest-4-en-3-one,NADPH:oxygen oxidoreductase(12alpha-hydroxylating) | H2O + NADP(+) + 7alpha,12alpha-dihydroxycholest-4-en-3-one <-> H(+) + dioxygen + 7alpha-hydroxycholest-4-en-3-one + NADPH | intracellular | 1.14.13.95 | CYP8B1 | -
24-Hydroxycholesterol,NADPH:oxygen oxidoreductase(7alpha-hydroxylating) | H2O + (24S)-7alpha,24-dihydroxycholesterol + NADP(+) <-> H(+) + (24S)-24-hydroxycholesterol + dioxygen + NADPH | intracellular | 1.14.13.99 | CYP39A1 | -
5beta-cholestane-3alpha,7alpha-diol,NADPH:oxygen oxidoreductase (26-hydroxylating) | H(+) + dioxygen + NADPH + 5beta-cholestane-3alpha,7alpha-diol <-> 5beta-cholestane-3alpha,7alpha,26-triol + H2O + NADP(+) | intracellular | 1.14.13.15 | CYP27A1 | -
7alpha-Hydroxy-5beta-cholestan-3-one:NADP+ delta4-oxidoreductase | H(+) + 7alpha-hydroxycholest-4-en-3-one + NADPH <-> 7alpha-hydroxy-5beta-cholestan-3-one + NADP(+) | intracellular | 1.3.1.3, 1.3.99.6 | AKR1D1 | -
3alpha,7alpha-dihydroxy-5beta-cholestanate,NADPH:oxygen oxidoreductase (26-hydroxylating) | H2O + NADP(+) + (25R)-3alpha,7alpha-dihydroxy-5beta-cholestan-26-oate <-> 3alpha,7alpha-dihydroxy-5beta-cholestan-26-al + dioxygen + NADPH | intracellular | 1.14.13.15 | CYP27A1 | -
R08758 | 3alpha,7alpha-dihydroxy-5beta-cholestan-26-al <-> 5beta-cholestane-3alpha,7alpha,26-triol | intracellular | 1.14.13.15 | CYP27A1 | -
7alpha,12alpha-Dihydroxy-5beta-cholestan-3-one:NADP+ delta4-oxidoreductase | H(+) + NADPH + 7alpha,12alpha-dihydroxycholest-4-en-3-one <-> 7alpha,12alpha-dihydroxy-5beta-cholestan-3-one + NADP(+) | intracellular | 1.3.1.3, 1.3.99.6 | AKR1D1 | -
7alpha-Hydroxycholesterol:NAD+ 3-oxidoreductase | H(+) + NADH(2-) + 7alpha-hydroxycholest-4-en-3-one <-> 7alpha-hydroxycholesterol + NAD(+) | intracellular | 1.1.1.145, 1.1.1.181 | HSD3B7 | -
cholest-5-ene-3beta,7alpha,25-triol:NAD+ 3-oxidoreductase | H(+) + NADH(2-) + 7alpha,25-Dihydroxy-4-cholesten-3-one <-> 7alpha,25-dihydroxycholesterol + NAD(+) | intracellular | 1.1.1.181 | HSD3B7 | -
3alpha,7alpha,24-trihydroxy-5beta-cholestanoyl-CoA:NAD+ oxidoreductase | H(+) + NADH(2-) + 3α,7α-dihydroxy-24-oxo-5β-cholestanoyl CoA <-> (24R,25R)-3α,7α,24-trihydroxy-5β-cholestanoyl CoA + NAD(+) | intracellular | 1.1.1.35 | HSD17B4 | -
3alpha,7alpha,12alpha,24-tetrahydroxy-5beta-cholestanoyl-CoA:NAD+ oxidoreductase | H(+) + NADH(2-) + 3alpha,7alpha,12alpha-trihydroxy-24-oxo-5beta-cholestan-26-oyl-CoA(4-) <-> (24R,25R)-3alpha,7alpha,12alpha,24-tetrahydroxy-5beta-cholestan-26-oyl-CoA + NAD(+) | intracellular | 1.1.1.35 | HSD17B4 | -
(24R,25R)-3alpha,7alpha,12alpha,24-tetrahydroxy-5beta-cholestanoyl-CoA hydro-lyase | H2O + (24E)-3alpha,7alpha,12alpha-trihydroxy-5beta-cholest-24-en-26-oyl-CoA <-> (24R,25R)-3alpha,7alpha,12alpha,24-tetrahydroxy-5beta-cholestan-26-oyl-CoA | intracellular | 4.2.1.107 | HSD17B4 | -
(24S)-cholest-5-ene-3beta,7alpha,24-triol:NAD+ 3-oxidoreductase | H(+) + NADH(2-) + 7alpha,24-dihydroxycholest-4-en-3-one <-> (24S)-7alpha,24-dihydroxycholesterol + NAD(+) | intracellular | 1.1.1.181 | HSD3B7 | -
3alpha,7alpha,24-trihydroxy-5beta-cholestanoyl-CoA hydro-lyase [3alpha,7alpha-dihydroxy-5beta-cholest-24-enoyl-CoA-forming] | H2O + (24E)-3α,7α-dihydroxy-5β-cholest-24-enoyl-CoA <-> (24R,25R)-3α,7α,24-trihydroxy-5β-cholestanoyl CoA | intracellular | 4.2.1.107 | HSD17B4 | -
R08759 | (25R)-5beta-cholestane-3alpha,7alpha,12alpha,26-tetrol <-> (25R)-3alpha,7alpha,12alpha-trihydroxy-5beta-cholestan-26-al | intracellular | 1.14.13.15 | CYP27A1 | -
3alpha,7alpha,12alpha-trihydroxy-5beta-cholanoyl-CoA:propanoyl-CoA C-acyltransferase | CoA + 3alpha,7alpha,12alpha-trihydroxy-24-oxo-5beta-cholestan-26-oyl-CoA(4-) <-> choloyl-CoA + propionyl-CoA(4-) | intracellular | 2.3.1.154, 2.3.1.16, 2.3.1.176 | SCP2 | -
Cholate:CoA ligase (AMP-forming) | diphosphate(3-) + AMP + choloyl-CoA <-> CoA + ATP + cholate | intracellular | 6.2.1.7 | SLC27A5 or SLC27A5 or ACOT8 | -
choloyl-CoA hydrolase | H2O + choloyl-CoA <-> H(+) + CoA + cholate | intracellular | 3.1.2.27 | ACOT8 or SLC27A5 or SLC27A5 | -
Choloyl-CoA:glycine N-choloyltransferase | H(+) + CoA + glycocholate <-> glycine + choloyl-CoA | intracellular | 2.3.1.65 | LOC100431907 | -
Choloyl-CoA:glycine N-choloyltransferase | taurine + choloyl-CoA <-> CoA + Taurocholate | intracellular | 2.3.1.65 | LOC100431907 | -
3alpha,7alpha-dihydroxy-5beta-cholanoyl-CoA:glycine N-choloyltransferase | H(+) + CoA + glycochenodeoxycholate <-> glycine + chenodeoxycholoyl-CoA | intracellular | 2.3.1.65 | LOC100431907 | -
Propanoyl-CoA:acetyl-CoA C-acyltransferase | CoA + 3α,7α-dihydroxy-24-oxo-5β-cholestanoyl CoA <-> chenodeoxycholoyl-CoA + propionyl-CoA(4-) | intracellular | 2.3.1.154, 2.3.1.176 | SCP2 | -
chenodeoxycholate:CoA ligase (AMP-forming) | diphosphate(3-) + AMP + chenodeoxycholoyl-CoA <-> chenodeoxycholate + CoA + ATP | intracellular | 6.2.1.7 | SLC27A5 or SLC27A5 or ACOT8 | -
chenodeoxycholoyl-CoA hydrolase | H2O + chenodeoxycholoyl-CoA <-> H(+) + chenodeoxycholate + CoA | intracellular | 3.1.2.27 | ACOT8 or SLC27A5 or SLC27A5 | -
3alpha,7alpha-dihydroxy-5beta-cholanoyl-CoA:taurine N-choloyltransferase | H(+) + CoA + taurochenodeoxycholate <-> taurine + chenodeoxycholoyl-CoA | intracellular | 2.3.1.65 | LOC100431907 | -
3alpha,7alpha-dihydroxy-5beta-cholestanate:CoA ligase (AMP-forming) | diphosphate(3-) + AMP + (25R)-3alpha,7alpha-dihydroxy-5beta-cholestan-26-oyl-CoA(4-) <-> CoA + ATP + (25R)-3alpha,7alpha-dihydroxy-5beta-cholestan-26-oate | intracellular | 6.2.1.28, 6.2.1.7 | SLC27A5 or SLC27A5 | -
3alpha,7alpha,12alpha-trihydroxy-5beta-cholestanoate:CoA ligase (AMP-forming) | diphosphate(3-) + AMP + (25R)-3alpha,7alpha,12alpha-trihydroxy-5beta-cholestan-26-oyl-CoA(4-) <-> CoA + ATP + (25R)-3alpha,7alpha,12alpha-trihydroxy-5beta-cholestan-26-oate | intracellular | 6.2.1.3, 6.2.1.7 | SLC27A5 or SLC27A5 | -

Genes: CYP46A1, CYP7B1, CYP7A1, CYP27A1, AKR1D1, AMACR, ACOX2, CH25H, HSD17B4, SCP2, SLC27A5, ACOT8, LOC100431907, HSD3B7, CYP8B1, CYP39A1

Subsystem: Primary bile acid biosynthesis